BiGGr 511693_15: Cell Envelope Biosynthesis
Organism: Escherichia coli BL21 (genome 511693.15)
54 reactions and 40 genes.
The model file names no subsystems; reactions are grouped by the subsystem or pathway that their identifiers have in BiGG, VMH, KEGG or MetaCyc, so a group may be only a fragment of its pathway.

reaction | equation | compartment | EC | gene rule | PMID
PGAMT: phosphoglucosamine mutase | alpha-D-glucosamine 1-phosphate(1-) <-> alpha-D-glucosamine 6-phosphate(1-) | cytosol | 5.4.2.10 | HBIDNICO_03026 | -
GLUR: glutamate racemase | D-glutamate(1-) <-> L-glutamate(1-) | cytosol | 5.1.1.3 | HBIDNICO_03866 | -
G1PACT: glucosamine-1-phosphate N-acetyltransferase | acetyl-CoA(4-) + alpha-D-glucosamine 1-phosphate(1-) -> N-acetyl-alpha-D-glucosamine 1-phosphate(2-) + coenzyme A(4-) + hydron | cytosol | 2.3.1.157, 2.3.1.4 | HBIDNICO_03608 | -
UAGDP: UDP-N-acetylglucosamine diphosphorylase | N-acetyl-alpha-D-glucosamine 1-phosphate(2-) + hydron + UTP(4-) -> diphosphate(3-) + UDP-N-acetyl-alpha-D-glucosamine(2-) | cytosol | 2.7.7.23 | HBIDNICO_03608 | -
UAG2E: UDP-N-acetylglucosamine 2-epimerase | UDP-N-acetyl-alpha-D-glucosamine(2-) <-> UDP-N-acetyl-alpha-D-mannosamine(2-) | cytosol | 5.1.3.14 | HBIDNICO_03664 | -
UACMAMO: UDP-N-acetyl-D-mannosamine oxidoreductase | H2O + 2 NAD(1-) + UDP-N-acetyl-alpha-D-mannosamine(2-) -> 3 hydron + 2 NADH(2-) + UDP-N-acetyl-alpha-D-mannosaminouronate(3-) | cytosol | 1.1.1.336 | HBIDNICO_03665 | -
GOFUCR: GDP-4-oxo-L-fucose reductase | GDP-4-dehydro-6-deoxy-alpha-D-mannose(2-) + hydron + NADPH(4-) -> GDP-beta-L-fucose(2-) + NADP(3-) | cytosol | 1.1.1.271 | HBIDNICO_01945 | -
G1PTT: glucose-1-phosphate thymidylyltransferase | dTTP(4-) + D-glucopyranose 1-phosphate(2-) + hydron -> dTDP-alpha-D-glucose(2-) + diphosphate(3-) | cytosol | 2.7.7.24 | HBIDNICO_01932 or HBIDNICO_03667 | -
TDPGDH: dTDPglucose 4,6-dehydratase | dTDP-alpha-D-glucose(2-) -> dTDP-4-dehydro-6-deoxy-alpha-D-glucose(2-) + H2O | cytosol | 4.2.1.46 | HBIDNICO_03666 or HBIDNICO_01934 | -
TDPDRE: dTDP-4-dehydrorhamnose 3,5-epimerase | dTDP-4-dehydro-6-deoxy-alpha-D-glucose(2-) -> dTDP-4-dehydro-beta-L-rhamnose(2-) | cytosol | 5.1.3.13 | GAP | -
TDPDRR: dTDP-4-dehydrorhamnose reductase | dTDP-4-dehydro-beta-L-rhamnose(2-) + hydron + NADPH(4-) -> dTDP-6-deoxy-beta-L-mannose(2-) + NADP(3-) | cytosol | 1.1.1.133 | HBIDNICO_01933 | -
UAPGR: UDP-N-acetylenolpyruvoylglucosamine reductase | hydron + NADPH(4-) + UDP-N-acetyl-3-O-(1-carboxylatovinyl)-alpha-D-glucosamine(3-) -> NADP(3-) + UDP-N-acetyl-alpha-D-muramate(3-) | cytosol | 1.3.1.98 | HBIDNICO_03871 | -
UAMAS: UDP-N-acetylmuramoyl-L-alanine synthetase | L-alanine + ATP(4-) + UDP-N-acetyl-alpha-D-muramate(3-) -> ADP(3-) + hydron + phosphate + UDP-N-acetylmuramoyl-L-alaninate(3-) | cytosol | 6.3.2.8 | HBIDNICO_00090 | -
ALAALAr: D-alanine-D-alanine ligase (reversible) | 2 D-alanine + ATP(4-) <-> ADP(3-) + D-alanyl-D-alanine zwitterion + hydron + phosphate | cytosol | 6.3.2.4 | HBIDNICO_00336 or HBIDNICO_00091 | -
UGMDDS: UDP-N-acetylmuramoyl-L-alanyl-D-glutamyl-meso-2,6-diaminopimeloyl-D-alanyl-D-alanine synthetase | D-alanyl-D-alanine zwitterion + ATP(4-) + UDP-N-acetyl-alpha-D-muramoyl-L-alanyl-D-gamma-glutamyl-meso-2,6-diaminoheptanedioate(4-) -> ADP(3-) + hydron + phosphate + UDP-N-acetylmuramoyl-L-alanyl-gamma-D-glutamyl-meso-2,6-diaminopimeloyl-D-alanyl-D-alaninate(4-) | cytosol | 6.3.2.10 | HBIDNICO_00085 | -
GALUi: UTP-glucose-1-phosphate uridylyltransferase (irreversible) | D-glucopyranose 1-phosphate(2-) + hydron + UTP(4-) -> diphosphate(3-) + UDP-alpha-D-glucose(2-) | cytosol | 2.7.7.64, 2.7.7.9 | HBIDNICO_01935 | -
UDPGD: UDPglucose 6-dehydrogenase | H2O + 2 NAD(1-) + UDP-alpha-D-glucose(2-) -> 3 hydron + 2 NADH(2-) + UDP-alpha-D-glucuronate(3-) | cytosol | 1.1.1.22 | HBIDNICO_01917 | -
MAN1PT2: mannose-1-phosphate guanylyltransferase (GDP) | GDP(3-) + hydron + alpha-D-mannose 1-phosphate(2-) -> GDP-alpha-D-mannose(2-) + phosphate | cytosol | 2.7.7.22 | HBIDNICO_01920 | -
GDPMNH: GDP-mannose mannosyl hydrolase | GDP-alpha-D-mannose(2-) + H2O -> GDP(3-) + hydron + D-mannopyranose | cytosol | - | HBIDNICO_01944 | -
GDPMNP: GDP-mannose phyrophosphatase | GDP-alpha-D-mannose(2-) + H2O -> guanosine 5'-monophosphate(2-) + 2 hydron + alpha-D-mannose 1-phosphate(2-) | cytosol | 3.6.1.-, 3.6.1.21 | HBIDNICO_02329 | -
UDPGPT: undecaprenyl-phosphate glucose phosphotransferase | ditrans,polycis-undecaprenyl phosphate(2-) + UDP-alpha-D-glucose(2-) <-> alpha-D-glucosyl ditrans,polycis-undecaprenyl diphosphate(2-) + uridine 5'-monophosphate(2-) | cytosol | - | HBIDNICO_01940 | -
PAPPT3: phospho-N-acetylmuramoyl-pentapeptide-transferase (meso-2,6-diaminopimelate) | ditrans,polycis-undecaprenyl phosphate(2-) + UDP-N-acetylmuramoyl-L-alanyl-gamma-D-glutamyl-meso-2,6-diaminopimeloyl-D-alanyl-D-alaninate(4-) -> undecaprenyldiphospho-N-acetylmuramoyl-L-alanyl-D-gamma-glutamyl-meso-2,6-diaminopimeloyl-D-alanyl-D-alanine(4-) + uridine 5'-monophosphate(2-) | cytosol | 2.7.8.13 | HBIDNICO_00086 | -
UAGPT3: UDP-N-acetylglucosamine-N-acetylmuramyl-(pentapeptide)pyrophosphoryl-undecaprenol N-acetylglucosamine transferase | UDP-N-acetyl-alpha-D-glucosamine(2-) + undecaprenyldiphospho-N-acetylmuramoyl-L-alanyl-D-gamma-glutamyl-meso-2,6-diaminopimeloyl-D-alanyl-D-alanine(4-) -> hydron + undecaprenyldiphospho-N-acetyl-(N-acetylglucosaminyl)muramoyl-L-alanyl-D-gamma-glutamyl-meso-2,6-diaminopimeloyl-D-alanyl-D-alanine(4-) + UDP(3-) | cytosol | 2.4.1.227 | HBIDNICO_00089 | -
UAMAGS: UDP-N-acetylmuramoyl-L-alanyl-D-glutamate synthetase | ATP(4-) + D-glutamate(1-) + UDP-N-acetylmuramoyl-L-alaninate(3-) -> ADP(3-) + hydron + phosphate + UDP-N-acetyl-alpha-D-muramoyl-L-alanyl-D-glutamate(4-) | cytosol | 6.3.2.9 | HBIDNICO_00087 | -
UAAGDS: UDP-N-acetylmuramoyl-L-alanyl-D-glutamyl-meso-2,6-diaminopimelate synthetase | meso-2,6-diaminopimelic acid dizwitterion + ATP(4-) + UDP-N-acetyl-alpha-D-muramoyl-L-alanyl-D-glutamate(4-) -> ADP(3-) + hydron + phosphate + UDP-N-acetyl-alpha-D-muramoyl-L-alanyl-D-gamma-glutamyl-meso-2,6-diaminoheptanedioate(4-) | cytosol | 6.3.2.13 | HBIDNICO_00084 | -
ACMAMUT: UDP-N-acetyl-D-mannosaminuronic acid transferase | UDP-N-acetyl-alpha-D-mannosaminouronate(3-) + N-acetyl-alpha-D-glucosaminyl-1-diphospho-ditrans,polycis-undecaprenol(2-) -> hydron + UDP(3-) + beta-D-ManNAcA-(1->4)-alpha-D-GlcNAc-1-diphospho-ditrans,polycis-undecaprenol(3-) | cytosol | 2.4.1.180 | HBIDNICO_03673 | -
ACGAMT: UDP-N-acetylglucosamine:undecaprenylphosphate N-acetylglucosamine -1-phosphate transferase | UDP-N-acetyl-alpha-D-glucosamine(2-) + ditrans,polycis-undecaprenyl phosphate(2-) -> uridine 5'-monophosphate(2-) + N-acetyl-alpha-D-glucosaminyl-1-diphospho-ditrans,polycis-undecaprenol(2-) | cytosol | - | HBIDNICO_03662 | -
FACOAL160t2pp: fatty-acid-CoA ligase (hexadecanoate transport via vectoral Co-A coupling) | ATP(4-) [cytosol] + coenzyme A(4-) [cytosol] + hydron [periplasm] + hexadecanoate [periplasm] -> adenosine 5'-monophosphate(2-) [cytosol] + hydron [cytosol] + palmitoyl-CoA(4-) [cytosol] + diphosphate(3-) [cytosol] | several | - | HBIDNICO_01649 or HBIDNICO_01756 | -
FACOAE160: fatty-acid-CoA thioesterase (hexadecanoate) | H2O + palmitoyl-CoA(4-) -> coenzyme A(4-) + hydron + hexadecanoate | cytosol | 3.1.2.2, 3.1.2.22 | HBIDNICO_00413 | -
FACOAL180t2pp: fatty-acid-CoA ligase (octadecanoate transport via vectoral Co-A coupling) | ATP(4-) [cytosol] + coenzyme A(4-) [cytosol] + hydron [periplasm] + octadecanoate [periplasm] -> adenosine 5'-monophosphate(2-) [cytosol] + hydron [cytosol] + diphosphate(3-) [cytosol] + stearoyl-CoA(4-) [cytosol] | several | - | HBIDNICO_01649 or HBIDNICO_01756 | -
FACOAE180: fatty-acid-CoA thioesterase (octadecanoate) | H2O + stearoyl-CoA(4-) -> coenzyme A(4-) + hydron + octadecanoate | cytosol | 3.1.2.2 | HBIDNICO_00413 | -
FACOAL80t2pp: fatty-acid-CoA ligase (octanoate transport via vectoral Co-A coupling) | ATP(4-) [cytosol] + coenzyme A(4-) [cytosol] + hydron [periplasm] + octanoate [periplasm] -> adenosine 5'-monophosphate(2-) [cytosol] + hydron [cytosol] + octanoyl-CoA(4-) [cytosol] + diphosphate(3-) [cytosol] | several | - | HBIDNICO_01756 or HBIDNICO_01649 | -
FACOAE80: fatty-acid-CoA thioesterase (octanoate) | H2O + octanoyl-CoA(4-) -> coenzyme A(4-) + hydron + octanoate | cytosol | - | HBIDNICO_00413 | -
FACOAL60t2pp: fatty-acid-CoA ligase (hexanoate transport via vectoral Co-A coupling) | ATP(4-) [cytosol] + coenzyme A(4-) [cytosol] + hydron [periplasm] + hexanoate [periplasm] -> adenosine 5'-monophosphate(2-) [cytosol] + hydron [cytosol] + hexanoyl-CoA(4-) [cytosol] + diphosphate(3-) [cytosol] | several | - | HBIDNICO_01756 or HBIDNICO_01649 | -
FACOAE60: fatty-acid-CoA thioesterase (hexanoate) | H2O + hexanoyl-CoA(4-) -> coenzyme A(4-) + hydron + hexanoate | cytosol | - | HBIDNICO_00413 | -
FACOAL100t2pp: fatty-acid-CoA ligase (decanoate transport via vectoral Co-A coupling) | ATP(4-) [cytosol] + coenzyme A(4-) [cytosol] + decanoate [periplasm] + hydron [periplasm] -> adenosine 5'-monophosphate(2-) [cytosol] + decanoyl-CoA(4-) [cytosol] + hydron [cytosol] + diphosphate(3-) [cytosol] | several | - | HBIDNICO_01756 or HBIDNICO_01649 | -
FACOAE100: fatty-acid-CoA thioesterase (decanoate) | decanoyl-CoA(4-) + H2O -> coenzyme A(4-) + decanoate + hydron | cytosol | 3.1.2.2 | HBIDNICO_00413 | -
FACOAL120t2pp: fatty-acid-CoA ligase (dodecanoate transport via vectoral Co-A coupling) | ATP(4-) [cytosol] + coenzyme A(4-) [cytosol] + dodecanoate [periplasm] + hydron [periplasm] -> adenosine 5'-monophosphate(2-) [cytosol] + lauroyl-CoA(4-) [cytosol] + hydron [cytosol] + diphosphate(3-) [cytosol] | several | - | HBIDNICO_01649 or HBIDNICO_01756 | -
FACOAE120: fatty-acid-CoA thioesterase (dodecanoate) | lauroyl-CoA(4-) + H2O -> coenzyme A(4-) + dodecanoate + hydron | cytosol | 3.1.2.2 | HBIDNICO_00413 | -
FACOAL140t2pp: fatty-acid-CoA ligase (tetradecanoate transport via vectoral Co-A coupling) | ATP(4-) [cytosol] + coenzyme A(4-) [cytosol] + hydron [periplasm] + tetradecanoate [periplasm] -> adenosine 5'-monophosphate(2-) [cytosol] + hydron [cytosol] + diphosphate(3-) [cytosol] + myristoyl-CoA(4-) [cytosol] | several | - | HBIDNICO_01649 or HBIDNICO_01756 | -
FACOAE140: fatty-acid-CoA thioesterase (tetradecanoate) | H2O + myristoyl-CoA(4-) -> coenzyme A(4-) + hydron + tetradecanoate | cytosol | 3.1.2.2 | HBIDNICO_00413 | -
FACOAL181t2pp: fatty-acid-CoA ligase (octadecenoate transport via vectoral Co-A coupling) | ATP(4-) [cytosol] + coenzyme A(4-) [cytosol] + hydron [periplasm] + oleate [periplasm] -> adenosine 5'-monophosphate(2-) [cytosol] + hydron [cytosol] + oleoyl-CoA(4-) [cytosol] + diphosphate(3-) [cytosol] | several | - | HBIDNICO_01756 or HBIDNICO_01649 | -
FACOAE181: fatty-acid-CoA thioesterase (octadecenoate) | H2O + oleoyl-CoA(4-) -> coenzyme A(4-) + hydron + oleate | cytosol | - | HBIDNICO_00413 | -
FACOAL141t2pp: fatty-acid-CoA ligase (tetradecenoate transport via vectoral Co-A coupling) | ATP(4-) [cytosol] + coenzyme A(4-) [cytosol] + hydron [periplasm] + myristoleate [periplasm] -> adenosine 5'-monophosphate(2-) [cytosol] + hydron [cytosol] + diphosphate(3-) [cytosol] + (9Z)-myristoleoyl-CoA(4-) [cytosol] | several | - | HBIDNICO_01649 or HBIDNICO_01756 | -
FACOAE141: fatty-acid-CoA thioesterase (tetradecenoate) | H2O + (9Z)-myristoleoyl-CoA(4-) -> coenzyme A(4-) + hydron + myristoleate | cytosol | - | HBIDNICO_00413 | -
FACOAL161t2pp: fatty-acid-CoA ligase (hexadecenoate transport via vectoral Co-A coupling) | ATP(4-) [cytosol] + coenzyme A(4-) [cytosol] + hydron [periplasm] + palmitoleate [periplasm] -> adenosine 5'-monophosphate(2-) [cytosol] + hydron [cytosol] + palmitoleoyl-CoA(4-) [cytosol] + diphosphate(3-) [cytosol] | several | - | HBIDNICO_01756 or HBIDNICO_01649 | -
FACOAE161: fatty-acid-CoA thioesterase (hexadecenoate) | H2O + palmitoleoyl-CoA(4-) -> coenzyme A(4-) + hydron + palmitoleate | cytosol | - | HBIDNICO_00413 | -
GF6PTA: glutamine-fructose-6-phosphate transaminase | beta-D-fructofuranose 6-phosphate(2-) + L-glutamine -> alpha-D-glucosamine 6-phosphate(1-) + L-glutamate(1-) | cytosol | 2.6.1.16 | HBIDNICO_03607 | -
ETHAAL: Ethanolamine ammonia-lyase | ethanolaminium(1+) -> acetaldehyde + ammonium | cytosol | 4.3.1.7 | HBIDNICO_02312 and HBIDNICO_02311 | -
MI1PP: myo-inositol 1-phosphatase | H2O + 1D-myo-inositol 1-phosphate(2-) -> myo-inositol + phosphate | cytosol | 3.1.3.25 | HBIDNICO_02401 | -
UDCPDP: undecaprenyl-diphosphatase | H2O + ditrans,polycis-undecaprenyl diphosphate(3-) -> hydron + phosphate + ditrans,polycis-undecaprenyl phosphate(2-) | cytosol | - | HBIDNICO_00804 or HBIDNICO_01250 or HBIDNICO_02910 | -
UDCPDPpp: undecaprenyl-diphosphatase (periplasm) | H2O + ditrans,polycis-undecaprenyl diphosphate(3-) -> hydron + phosphate + ditrans,polycis-undecaprenyl phosphate(2-) | periplasm | - | HBIDNICO_01250 or HBIDNICO_02910 or HBIDNICO_00804 | -
KDUI: 5-keto-4-deoxyuronate isomerase | 5-dehydro-4-deoxy-D-glucuronate -> 3-deoxy-D-glycero-hexo-2,5-diulosonate | cytosol | - | HBIDNICO_02687 | -
UDPGALM: UDPgalactopyranose mutase | UDP-alpha-D-galactose(2-) -> UDP-alpha-D-galactofuranose(2-) | cytosol | 5.4.99.9 | GAP | -